One subsystem of AGORA2 Helicobacter pylori NQ4228, a genome-scale metabolic model of Helicobacter pylori NQ4228, version 2.01: 19 reactions and 16 genes.
Reactions are grouped by the subsystem they have in other AGORA2 strains.

- D-Arabinose <=> D-ribulose in the cytoplasm. arabinose isomerase (EC 5.3.1.3), no gene assigned.
- ATP + D-ribulose <=> ADP + H+ + D-ribulose 5-phosphate(2-) in the cytoplasm. D-ribulokinase (reversible) (EC 2.7.1.16, 2.7.1.47), encoded by WP_000737565.1 or DV45_RS03890.
- D-ribulose 5-phosphate(2-) <=> D-xylulose 5-phosphate(2-) in the cytoplasm. Ribulose 5-Phosphate 3-Epimerase (EC 5.1.3.1), encoded by DV45_RS03060 or WP_000861416.1.
- H+ + Thiamine diphosphate + D-xylulose 5-phosphate(2-) <=> alpha,beta-Dihydroxyethyl-ThDP + Glyceraldehyde 3-phosphate in the cytoplasm. D-xylulose-5-phosphate:thiamin diphosphate glycolaldehydetransferase, encoded by WP_001873790.1.
- Glyceraldehyde 3-phosphate + Sedoheptulose 7-phosphate <=> D-Erythrose 4-phosphate + D-Fructose 6-phosphate in the cytoplasm. Transaldolase (EC 2.2.1.2), encoded by 992025.3.98_41.peg.
- Sedoheptulose 1,7-bisphosphate <=> Dihydroxyacetone phosphate + D-Erythrose 4-phosphate in the cytoplasm. Sedoheptulose 1,7-bisphosphate D-glyceraldehyde-3-phosphate-lyase (EC 4.1.2.13), encoded by DV45_RS04230.
- D-Erythrose 4-phosphate + D-xylulose 5-phosphate(2-) <=> D-Fructose 6-phosphate + Glyceraldehyde 3-phosphate in the cytoplasm. Transketolase (EC 2.2.1.1), encoded by 992025.3.821_42.peg.
- alpha-D-Ribose 5-phosphate + D-xylulose 5-phosphate(2-) <=> Glyceraldehyde 3-phosphate + Sedoheptulose 7-phosphate in the cytoplasm. Transketolase (EC 2.2.1.1), encoded by 992025.3.821_42.peg.
- beta-D-glucose 6-phosphate + NADP+ <=> 6-phospho-D-glucono-1,5-lactone + H+ + NADPH in the cytoplasm. beta-D-Glucose-6-phosphateNADP+ 1-oxoreductase (EC 1.1.1.49), encoded by 992025.3.710_46.peg.
- D-Glucose 6-phosphate + NADP+ <=> 6-phospho-D-glucono-1,5-lactone + H+ + NADPH in the cytoplasm. Glucose 6-Phosphate Dehydrogenase (EC 1.1.1.363, 1.1.1.49), encoded by 992025.3.710_46.peg.
- 6-phospho-D-glucono-1,5-lactone + H2O => 6-Phospho-D-gluconate + H+ in the cytoplasm. 6-Phosphogluconolactonase (EC 3.1.1.31), encoded by 992025.3.709_31.peg.
- 6-Phospho-D-gluconate => 2-Dehydro-3-deoxy-D-gluconate 6-phosphate + H2O in the cytoplasm. 6-phosphogluconate dehydratase (EC 4.2.1.12), encoded by 992025.3.711_2.peg.
- 2-Dehydro-3-deoxy-D-gluconate 6-phosphate => Glyceraldehyde 3-phosphate + Pyruvate in the cytoplasm. 2-dehydro-3-deoxy-phosphogluconate aldolase (EC 4.1.2.14), no gene assigned.
- D-glucose [periplasm] + H2O [periplasm] + Ubiquinone-8 [cytoplasm] => D-gluconate [periplasm] + H+ [periplasm] + Ubiquinol-8 [cytoplasm]. Glucose dehydrogenase (ubiquinone-8 as acceptor), periplasmatic, no gene assigned.
- ATP + D-gluconate => 6-Phospho-D-gluconate + ADP + H+ in the cytoplasm. gluconokinase (EC 2.7.1.12), no gene assigned.
- Sedoheptulose + ATP <=> Sedoheptulose 1-phosphate + ADP + H+ in the cytoplasm. ATP:Sedoheptulose 1-Phosphotransferase (EC 2.7.1.3), encoded by WP_025446042.1.
- alpha-D-Ribose 1-phosphate <=> alpha-D-Ribose 5-phosphate in the cytoplasm. Phosphopentomutase (EC 5.4.2.-, 5.4.2.2, 5.4.2.7), encoded by DV45_RS09005 or WP_001172257.1.
- ATP + alpha-D-Ribose 5-phosphate <=> AMP + H+ + 5-Phospho-alpha-D-ribose 1-diphosphate in the cytoplasm. Phosphoribosylpyrophosphate Synthetase (EC 2.7.6.1), encoded by DV45_RS07950 or WP_001873239.1.
- 2-Deoxy-D-ribose 1-phosphate <=> 2-deoxy-D-ribose 5-phosphate(2-) in the cytoplasm. 2-Deoxy-D-Ribose 1-Phosphate 1, 5-Phosphomutase Ec:5.4.2.7, encoded by DV45_RS09005 or WP_001172257.1.

Genes: 992025.3.711_2.peg, DV45_RS04230, 992025.3.710_46.peg, WP_025446042.1, 992025.3.709_31.peg, DV45_RS09005, WP_001172257.1, DV45_RS07950, WP_001873239.1, WP_000737565.1, DV45_RS03890, DV45_RS03060, WP_000861416.1, 992025.3.98_41.peg, WP_001873790.1, 992025.3.821_42.peg

Subsystem: Pentose phosphate pathway